AGORA2 Streptococcus agalactiae GB00111, a genome-scale metabolic model of Streptococcus agalactiae GB00111: subsystems with one or two reactions

1. 4-oxalocrotonate tautomerase, EC 5.3.2.6
   2-Hydroxymuconate <=> 4-Oxalocrotonate  (cytosol)
   Genes: SAG0311_RS115945
Subsystem: Benzoate degradation

1. 2-Isopentenyl-diphosphate:ATP delta2-isopentenyltransferase
   ATP + Dimethylallyl diphosphate + H+ <=> Isopentenyladenosine-5-triphosphate + Diphosphate  (cytosol)
   Genes: SAG0311_RS116115 or folP
2. 2-Isopentenyl-diphosphate:ADP delta2-isopentenyltransferase
   ADP + Dimethylallyl diphosphate + H+ <=> Isopnetenyladenosine-5-diphosphate + Diphosphate  (cytosol)
   Genes: folP or SAG0311_RS116115
Subsystem: Zeatin biosynthesis

1. (3S)-3-Hydroxyacyl-CoA:NAD+ oxidoreductase
   (Hydroxymethylphenyl)succinyl-CoA + NAD+ <=> Benzoylsuccinyl-CoA + H+ + NADH  (cytosol)
   Genes: SAG0311_RS112965
2. 4-Carboxymethyl-4-methylbut-2-en-1,4-olide methylmutase
   4-Methylmuconolactone <=> 3-Methylmuconolactone  (cytosol)
   Genes: WP_001182532.1
Subsystem: Toluene degradation

1. 3-Hydroxypropionyl-CoA hydro-lyase
   3-hydroxypropanoyl-CoA(4-) <=> H2O + acryloyl-CoA(4-)  (cytosol)
   Genes: WP_000667370.1
Subsystem: Carbon fixation pathways in prokaryotes

1. 4-Nitrophenyl phosphate phosphohydrolase, EC 3.1.3.1, 3.1.3.2, 3.1.3.41
   4-nitrophenyl phosphate(2-) + H2O => H+ + phosphate + 4-Hydroxynitrobenzene, p-Nitrophenol  (cytosol)
   Genes: WP_000721266.1
Subsystem: Aminobenzoate degradation

1. UDP-apiose:apigenin 7-O-beta-D-glucoside 2-O-beta-D-apiofuranosyltransferase
   Apigenin 7-O-beta-D-glucoside + UDP-apiose <=> Apigenin 7-O-[beta-D-apiosyl-(1->2)-beta-D-glucoside] + H+ + UDP  (cytosol)
   Genes: SAG0311_RS119480
2. Digalacturonate hydrolase
   Digalacturonate + H2O <=> 2 D-Galacturonate  (cytosol)
   Genes: SAG0311_RS116440
Subsystem: Plant polysaccharide degradation

1. CMP-N-acetylneuraminate:alpha-N-acetylneuraminyl-2,3-beta-D-galactoside alpha-2,8-N-acetylneuraminyltransferase
   CMP-N-acetyl-beta-neuraminate(2-) + alpha-N-acetylneuraminosyl-(2->3)-beta-D-galactosyl-(1->4)-beta-D-glucosylceramide(1-) <=> CMP + GD3 + H+  (cytosol)
   Genes: SAG0311_RS113845
2. CMP-N-acetylneuraminate:alpha-N-acetylneuraminyl-2,3-beta-D-galactoside alpha-2,8-N-acetylneuraminyltransferase
   alpha-N-Acetylneuraminyl-2,3-beta-D-galactosyl-R + CMP-N-acetyl-beta-neuraminate(2-) <=> alpha-N-Acetylneuraminyl-2,8-alpha-N-acetylneuraminyl-2,3-beta-D- galactosyl-R + CMP + H+  (cytosol)
   Genes: SAG0311_RS113845
Subsystem: N-glycan degradation

1. biotin-carboxyl-carrier-protein:carbon-dioxide ligase (ADP-forming)
   Holocarboxylase (biotin covalent bound to Lys residue of apoC) + ATP + Bicarbonate => ADP + Carboxybiotin-carboxyl-carrier protein + H+ + phosphate  (cytosol)
   Genes: (SAG0311_RS119250 and SAG0311_RS119260 and SAG0311_RS117280 and unknown gene) or WP_001083998.1
2. Biotin synthase, EC 2.8.1.6
   S-Adenosyl-L-methionine + Dethiobiotin + Sulfur => Biotin + 5-Deoxyadenosine + H+ + L-methionine  (cytosol)
   Genes: 1154902.3.1544.peg
Subsystem: Biotin metabolism

1. biuret amidohydrolase
   Biuret + H2O <=> Allophanate + Ammonium  (cytosol)
   Genes: def or SAG0311_RS116580 or WP_000594935.1 or SAG0311_RS112330
2. Biuret amidohydrolase
   Biuret + H2O + H+ <=> CO2 + Ammonium + Urea  (cytosol)
   Genes: SAG0311_RS116580 or def or SAG0311_RS112330 or WP_000594935.1
Subsystem: Atrazine degradation

1. (3S)-citryl-CoA oxaloacetate-lyase (acetyl-CoA-forming)
   (3S)-Citryl-CoA <=> Acetyl-CoA + H+ + Oxaloacetate  (cytosol)
   Genes: WP_000134316.1 or SAG0311_RS120495
2. methyloxaloacetate carboxy-lyase (2-oxobutanoate-forming)
   2-Oxobutanoate + CO2 <=> H+ + Methyloxaloacetate  (cytosol)
   Genes: WP_000348822.1 or SAG0311_RS112375
Subsystem: C5-branched dibasic acid metabolism

1. 3alpha,7alpha,24-trihydroxy-5beta-cholestanoyl-CoA oxidoreductase (NAD)
   25(S)-trihydroxycoprostanoyl-CoA + NAD+ <=> 3a,7a-Dihydroxy-5b-24-oxocholestanoyl-CoA + H+ + NADH  (cytosol)
   Genes: SAG0311_RS112965
Subsystem: Steroid metabolism

1. glutamyl-tRNA reductase, EC 1.2.1.70
   L-Glutamyl-tRNA(Glu) + H+ + NADPH => L-Glutamate 1-semialdehyde + NADP+ + tRNA (Glu)  (cytosol)
2. Glutamyl-tRNA synthetase, EC 6.1.1.17
   ATP + L-glutamate + tRNA (Glu) => AMP + L-Glutamyl-tRNA(Glu) + Diphosphate  (cytosol)
   Genes: SAG0311_RS115000
Subsystem: tRNA Charging

1. Sphingomyelin Phosphodiesterase, EC 3.1.4.12
   H2O + sphingomyelin betaine => choline phosphate(1-) + N-acylsphingosine + H+  (cytosol)
   Genes: SAG0311_RS118290 or WP_000033913.1
Subsystem: Sphingolipid metabolism

1. Propanoyl Coenzyme A C-Acyltransferase cytosolic
   3a,7a-Dihydroxy-5b-24-oxocholestanoyl-CoA + CoA => chenodeoxycholoyl coenzyme a + Propanoyl-CoA  (cytosol)
   Genes: WP_000136503.1
2. Alcohol Dehydrogenase Bile Acid Biosynthesis
   NAD+ + 5beta-cholestane-3alpha,7alpha,26-triol <=> H+ + NADH + 3alpha,7alpha-dihydroxy-5beta-cholestan-26-al  (cytosol)
   Genes: SAG0311_RS117940 or QOR44_RS07990 or SAG0311_RS117935
Subsystem: Bile acid synthesis

1. isochorismatase, EC 3.3.2.1
   H2O + Isochorismate => 2,3-Dihydro-2,3-dihydroxybenzoate + Pyruvate  (cytosol)
   Genes: SAG0311_RS112900 or WP_000128170.1 or WP_000158744.1
Subsystem: Biosynthesis of siderophore group nonribosomal peptides

1. 3-deoxy-manno-octulosonate cytidylyltransferase, EC 2.7.7.38
   CTP + 3-Deoxy-D-manno-2-octulosonate => CMP-3-deoxy-D-manno-octulosonate + Diphosphate  (cytosol)
   Genes: QOR44_RS09075 or SAG0311_RS116485
2. dTDP-4-dehydrorhamnose reductase, reversible, EC 1.1.1.133
   dTDP-4-dehydro-6-deoxy-L-mannose(2-) + H+ + NADPH <=> dTDP-L-rhamnose + NADP+  (cytosol)
   Genes: SAG0311_RS119575 or SAG0311_RS119575
Subsystem: Lipopolysaccharide biosynthesis

1. [Protein]-L-serine epimerase
   Protein serine <=> [Protein]-D-serine  (cytosol)
   Genes: WP_000378349.1 or SAG0311_RS112605
2. ATP:protein-L-histidine N(pi)-phosphotransferase
   ATP + Protein histidine => ADP + H+ + Protein N-pros-phosphohistidine  (cytosol)
   Genes: WP_000047534.1 or SAG0311_RS114250
Subsystem: Histone phosphorylation

1. cis-2-Methyl-5-isopropylhexa-2,5-dienal dehydrogenase
   cis-2-Methyl-5-isopropylhexa-2,5-dienal + H2O + NAD+ <=> cis-2-Methyl-5-isopropylhexa-2,5-dienoic acid + 2 H+ + NADH  (cytosol)
   Genes: SAG0311_RS115825 or WP_000542446.1
2. trans-2-Methyl-5-isopropylhexa-2,5-dienal dehydrogenase
   H2O + NAD+ + trans-2-Methyl-5-isopropylhexa-2,5-dienal <=> 2 H+ + NADH + trans-2-Methyl-5-isopropylhexa-2,5-dienoic acid  (cytosol)
   Genes: WP_000542446.1 or SAG0311_RS115825
Subsystem: Limonene and pinene degradation

1. N-Methyl-2-oxoglutaramate methylamidohydrolase
   H2O + N-Methyl-2-oxoglutaramate <=> 2-Oxoglutarate + methylammonium  (cytosol)
   Genes: WP_000392202.1 or WP_000824628.1 or WP_000231326.1
Subsystem: Primary amine metabolism

1. ITP oxaloacetate carboxy lyase adding ITP phosphoenolpyruvate forming, irreversible
   ITP(3-) + Oxaloacetate => CO2 + IDP(3-) + Phosphoenolpyruvate  (cytosol)
   Genes: WP_000595816.1 or SAG0311_RS115885
Subsystem: Citric acid cycle

1. Oxaloacetate Decarboxylase, EC 1.1.1.38, 1.1.1.40, 4.1.1.-, 4.1.1.3
   H+ + Oxaloacetate => CO2 + Pyruvate  (cytosol)
   Genes: WP_000348822.1 or SAG0311_RS112375
2. ATP:(R)-Glycerate 3-Phosphotransferase Ec:2.7.1.31
   ATP + D-glycerate => 3-Phospho-D-glycerate + ADP + H+  (cytosol)
   Genes: SAG0311_RS0110715 or SAG0311_RS117460 or WP_000869897.1
Subsystem: Unassigned

1. (Z)-phenylacetaldehyde-oxime hydro-lyase
   (Z)-Phenylacetaldehyde oxime <=> Benzyl cyanide + H2O  (cytosol)
   Genes: WP_000625944.1 or SAG0311_RS113020
Subsystem: Cyanoamino acid metabolism

1. Inorganic Diphosphatase, EC 3.6.1.1
   H2O + Diphosphate => H+ + 2 phosphate  (cytosol)
   Genes: QOR44_RS06870 or SAG0311_RS111970
Subsystem: Oxidative phosphorylation

1. RE1944, EC 2.3.1.65
   ATP + Lipoate <=> lipoyl-AMP(1-) + Diphosphate  (cytosol)
   Genes: SAG0311_RS115845 or SAG0311_RS117045
Subsystem: Lipoate metabolism

1. Se-Adenosylselenohomocysteine Hydrolase, EC 3.3.1.1
   H2O + Se-Adenosylselenohomocysteine => Adenosine + Selenohomocysteine  (cytosol)
   Genes: SAG0311_RS112900 or WP_000128170.1 or WP_000158744.1
2. Selenate Adenylyltransferase, EC 2.7.7.4
   ATP + H+ + selenate => Adenylylselenate + Diphosphate  (cytosol)
   Genes: WP_000802345.1
Subsystem: Selenoamino acid metabolism

1. Superoxide Dismutase, EC 1.15.1.1
   2 H+ + 2 superoxide => Hydrogen peroxide + O2  (cytosol)
   Genes: SAG0311_RS117485
2. hydrogen peroxide reductase (thioredoxin), EC 1.11.1.7
   Hydrogen peroxide + Reduced thioredoxin => 2 H2O + Oxidized thioredoxin  (cytosol)
   Genes: SAG0311_RS113155
Subsystem: ROS detoxification

1. Hypotaurine:NAD+ Oxidoreductase
   H2O + Hypotaurine + NAD+ <=> H+ + NADH + Taurine  (cytosol)
   Genes: WP_000043874.1
2. L-arginine:taurine amidinotransferase
   L-arginine + Taurine <=> Ornithine + Taurocyamine  (cytosol)
   Genes: SAG0311_RS111900 or fsa or SAG0311_RS116745
Subsystem: Taurine and hypotaurine metabolism

1. triphosphoribosyl-dephospho-CoA synthase
   ATP + Dephospho-CoA + H+ <=> Adenine + 2-(5-triphosphoribosyl)-3-dephospho-CoA  (cytosol)
   Genes: SAG0311_RS112535 or upp or SAG0311_RS112185 or WP_000155913.1
2. Peptide-methionine thioredoxin-disulfide S-oxidoreductase
   H2O + Peptide-L-methionine + Oxidized thioredoxin <=> Peptide-L-methionine (R)-S-oxide + Reduced thioredoxin  (cytosol)
   Genes: SAG0311_RS115300
Subsystem: Others

1. ATP:Pantothenate 4-Phosphotransferase, EC 2.7.1.33
   N-[(R)-pantothenoyl]-L-cysteinate + ATP <=> N-((R)-4-Phosphopantothenoyl)-L-cysteine + ADP + H+  (cytosol)
   Genes: SAG0311_RS115390
Subsystem: CoA catabolism